One subsystem of 29385.324 (emmamglass/PATHGENN), a genome-scale metabolic model of Staphylococcus saprophyticus: 13 reactions and 9 genes.
The model file names no subsystems; reactions are grouped by the subsystem or pathway that their identifiers have in BiGG, VMH, KEGG or MetaCyc, so a group may be only a fragment of its pathway.
The model names genes by KEGG entries, such as ssp:SSP0326. These are probably homologs, not this organism's own genes.

1. Hydroxymethylglutaryl-Coa Reductase, EC 1.1.1.88
   Mevalonic acid + 2 NAD + CoA <=> HMG-CoA + 2 NADH + 2 H+  (cytosol)
   Genes: ssp:SSP0326

2. Cdp-Me Kinase, EC 2.7.1.148
   4--cytidine5-diphospho-2-C-methyl-D-erythritol + ATP <=> 2-phospho-4--cytidine5-diphospho-2-C-methyl-D-erythritol + ADP + H+  (cytosol)
   Genes: ssp:SSP2261

3. (E)-4-hydroxy-3-methylbut-2-en-1-yl diphosphate reductase, EC 1.17.1.2
   1-Hydroxy-2-methyl-2-butenyl 4-diphosphate + NADH + H+ => H2O + NAD + DMAPP  (cytosol)
   Genes: sth:STH1670

4. (2E,6E)-farnesyl diphosphate synthetase, EC 2.5.1.1
   DMAPP + Isopentenyldiphosphate => PPi + H+ + Geranyldiphosphate  (cytosol)
   Genes: ssp:SSP1233

5. (2E,6E)-farnesyl diphosphate synthase, EC 2.5.1.10
   Geranyldiphosphate + Isopentenyldiphosphate => Farnesyldiphosphate + PPi + H+  (cytosol)
   Genes: ssp:SSP1233

6. Trans,Trans-Farnesyl-Diphosphate:Isopentenyl-Diphosphate Farnesyltranstransferase, EC 2.5.1.29
   Isopentenyldiphosphate + Farnesyldiphosphate => Geranylgeranyl diphosphate + PPi + H+  (cytosol)
   Genes: ssp:SSP1233

7. Heppp Synthase, EC 2.5.1.30
   4 Isopentenyldiphosphate + Farnesyldiphosphate => all-trans-Heptaprenyl diphosphate + 4 PPi + 4 H+  (cytosol)
   Genes: ssp:SSP1276

8. Isopentenylpyrophosphate Isomerase, EC 5.3.3.2
   Isopentenyldiphosphate <=> DMAPP  (cytosol)
   Genes: ssp:SSP0556

9. (E)-4-hydroxy-3-methylbut-2-en-1-yl diphosphate reductase, EC 1.17.1.2
   NADPH + H+ + 1-Hydroxy-2-methyl-2-butenyl 4-diphosphate => H2O + NADP + Isopentenyldiphosphate  (cytosol)
   Genes: sth:STH1670

10. Di-Trans,Poly-Cis-Decaprenyl-Diphosphate:Isopentenyl-Diphosphate, EC 2.5.1.31
   trans,trans,cis-Geranylgeranyl diphosphate + 7 Isopentenyldiphosphate => 7 PPi + 7 H+ + Bactoprenyl diphosphate  (cytosol)
   Genes: ssp:SSP1508

11. ATP:(R)-mevalonate 5-phosphotransferase, EC 2.7.1.36
   ATP + Mevalonic acid <=> 5-phosphomevalonate + ADP + H+  (cytosol)

12. Atp:(R)-5-Phosphomevalonate Phosphotransferase, EC 2.7.4.2
   5-phosphomevalonate + ATP + H+ <=> ADP + 5-diphosphomevalonate  (cytosol)
   Genes: ssp:SSP2120

13. Atp:(R)-5-Diphosphomevalonate Carboxy-Lyase (Adding Atp; Isopentenyl-Diphosphate-Forming), EC 4.1.1.33
   5-diphosphomevalonate + ATP => Isopentenyldiphosphate + ADP + Phosphate + CO2  (cytosol)
   Genes: ssp:SSP2121

Genes: ssp:SSP2121, ssp:SSP1233, ssp:SSP1508, ssp:SSP2120, ssp:SSP1276, ssp:SSP0326, ssp:SSP0556, ssp:SSP2261, sth:STH1670

Subsystem: Terpenoid backbone biosynthesis